One subsystem of Path2Models BMID000000140778, a genome-scale metabolic model of Treponema pallidum subsp. pertenue (strain Gauthier): 5 reactions and 5 genes.
The model assigns no subsystems; reactions are grouped by the KEGG pathway of their KEGG reaction, so a group may be only a fragment of its pathway. Arrows are two-way because the pipeline did not curate directions.

reaction | equation | compartment | EC | gene rule | PMID
GTP:oxaloacetate carboxy-lyase (adding GTP;phosphoenolpyruvate-forming) | H(+) + oxaloacetate + GTP <-> CO(2) + GDP(2-) + phosphoenolpyruvate | intracellular | 4.1.1.32 | TPEGAU_0122 | -
ITP:oxaloacetate carboxy-lyase (adding ITP; phosphoenolpyruvate-forming) | H(+) + CO(2) + phosphoenolpyruvate + IDP <-> ITP(3-) + oxaloacetate | intracellular | 4.1.1.32, 4.1.1.49 | TPEGAU_0122 | -
ATP:oxaloacetate carboxy-lyase (transphosphorylating;phosphoenolpyruvate-forming) | CO(2) + ADP + phosphoenolpyruvate <-> ATP + oxaloacetate | intracellular | 4.1.1.49 | TPEGAU_0122 | -
Pyruvate:carbon-dioxide ligase (ADP-forming) | pyruvate + ATP + bicarbonate <-> H(+) + oxaloacetate + ADP + phosphate | intracellular | 6.4.1.1 | TPEGAU_0055 or TPEGAU_0056 or TPEGAU_0057 | -
pyruvate:ferredoxin 2-oxidoreductase (CoA-acetylating) | H(+) + CO(2) + reduced ferredoxin + acetyl-CoA(4-) <-> CoA + oxidized ferredoxin + pyruvate | intracellular | 1.2.7.-, 1.2.7.1 | TPEGAU_0939 | -

Genes: TPEGAU_0122, TPEGAU_0055, TPEGAU_0056, TPEGAU_0057, TPEGAU_0939

Subsystem: Citrate cycle (TCA cycle)